# Phosphatidylethanolamine Biosynthesis PE(18:1(11Z)/18:4(6Z,9Z,12Z,15Z)) (SMP0015240, PW016112)

Organism: Homo sapiens
Category: Metabolite Pathway / Metabolic

## Description
Phosphatidylethanolamines (PE) are a class of phospholipids that incorporate a phosphoric acid headgroup into a diacylglycerol backbone. They are the second most abundant phospholipid in eukaryotic cell membranes, and contrary to phosphatidylcholine, it is concentrated with phosphatidylserine in the cell membrane's inner leaflet. In Homo sapiens, there exist two phosphatidylethanolamine biosynthesis pathways. In the visualization, all enzymes that are dark green in colour are membrane-localized. The first pathway synthesizes phosphatidylethanolamine from ethanolamine via the Kennedy pathway. First, the cytosol-localized enzyme choline/ethanolamine kinase catalyzes the conversion of choline into phosphocholine. Second, choline-phosphate cytidylyltransferase, localized to the endoplasmic reticulum membrane, catalyzes the conversion of phosphocholine to CDP-choline. Last, choline/ethanolaminephosphotransferase catalyzes phosphatidylcholine biosynthesis from CDP-choline. It requires either magnesium or manganese ions as cofactors. Phosphatidylethanolamine is also synthesized from phosphatidylserine at the mitochondrial inner membrane by phosphatidylserine decarboxylase. Phosphatidylserine, itself, is synthesized using a base-exchange reaction with phosphatidylcholine. This reaction is catalyzed by phosphatidylserine synthase which is located in the endoplasmic reticulum membrane.

## Proteins
Phosphatidylserine synthase 1 (PTDSS1, P48651); Phosphatidylserine decarboxylase proenzyme (PISD, Q9UG56); Ethanolamine-phosphate cytidylyltransferase (PCYT2, Q99447); Choline/ethanolaminephosphotransferase 1 (CEPT1, Q9Y6K0); Choline kinase alpha (CHKA, P35790)

## Metabolites
Adenosine diphosphate; Adenosine triphosphate; CDP-Ethanolamine; Carbon dioxide; Choline; Cytidine monophosphate; Cytidine triphosphate; DG(18:1(11Z)/18:4(6Z,9Z,12Z,15Z)/0:0); Ethanolamine; Hydrogen Ion; L-Serine; O-Phosphoethanolamine; PC(18:1(11Z)/18:4(6Z,9Z,12Z,15Z)); PE(18:1(11Z)/18:4(6Z,9Z,12Z,15Z)); PS(18:1(11Z)/18:4(6Z,9Z,12Z,15Z)); Pyrophosphate

## Steps
1. PC(18:1(11Z)/18:4(6Z,9Z,12Z,15Z)) + L-Serine => PS(18:1(11Z)/18:4(6Z,9Z,12Z,15Z)) + Choline; enzyme: Phosphatidylserine synthase 1 (PTDSS1); EC 2.7.8.-
2. PS(18:1(11Z)/18:4(6Z,9Z,12Z,15Z)) => PE(18:1(11Z)/18:4(6Z,9Z,12Z,15Z)) + Carbon dioxide; enzyme: Phosphatidylserine decarboxylase proenzyme (PISD)
3. Ethanolamine + Adenosine triphosphate => Adenosine diphosphate + Hydrogen Ion + O-Phosphoethanolamine; enzyme: Choline kinase alpha (CHKA); EC 2.7.1.82
4. Cytidine triphosphate + O-Phosphoethanolamine => CDP-Ethanolamine + Pyrophosphate; enzyme: Ethanolamine-phosphate cytidylyltransferase (PCYT2); EC 2.7.7.14
5. DG(18:1(11Z)/18:4(6Z,9Z,12Z,15Z)/0:0) + CDP-Ethanolamine => Cytidine monophosphate + PE(18:1(11Z)/18:4(6Z,9Z,12Z,15Z)); enzyme: Choline/ethanolaminephosphotransferase 1 (CEPT1)

## Linked pathways
Phosphatidylcholine Biosynthesis via PC(18:1(11Z)/18:4(6Z,9Z,12Z,15Z))

## References
PMID 22791820, PMID 10893425, PMID 19915674, PMID 1618328, PMID 16554811, PMID 15489334, PMID 9083101, PMID 14702039